A KEGG organism pathway
Organism: Brucella abortus bv. 6 870 (Prokaryotes > Bacteria > Alphaproteobacteria > Brucella)
Derived from the reference map by orthology, which does not show that the pathway is active here.

[Interactions and regulation (reference wiring, genes placed by orthology)]
DO74_1014 [aspartyl protease family protein] activates DO74_2816 [podJ].
DO74_2816 [podJ] binds DO74_1246 [pleC].
DO74_1246 [pleC] activates pleD by phosphorylation.
DO74_1246 [pleC] inhibits divK by dephosphorylation.
DO74_1246 [pleC] binds DO74_1284 [divJ].
divK inhibits DO74_846 [cckA].
DO74_846 [cckA] activates DO74_325 [chpT] by phosphorylation.
DO74_325 [chpT] activates ctrA by phosphorylation.
DO74_325 [chpT] inhibits DO74_2400 [cpdR] by phosphorylation.
ctrA induces expression of divK, DO74_479 [ftsQ], ftsZ, ftsA, ftsW, murG, DO74_1365 [ccrM], pleD and DO74_219 [rcdA].
ctrA represses expression of DO74_2816 [podJ].
DO74_1284 [divJ] activates divK and pleD by phosphorylation.
dnaA induces expression of DO74_1538 [gcrA], DO74_2816 [podJ] and dnaB.
DO74_1538 [gcrA] induces expression of ctrA, DO74_2816 [podJ] and DO74_1246 [pleC].
DO74_1538 [gcrA] represses expression of dnaB.
lon inhibits DO74_1365 [ccrM].
The complex of DO74_773 [clpP] + clpX inhibits ctrA.
The complex of DO74_773 [clpP] + clpX inhibits DO74_2400 [cpdR].

[Genes]
lon (DO74_775): ATP-dependent protease La [K01338; EC 3.4.21.53]
DO74_773: clp protease family protein [K01358; EC 3.4.21.92]
dnaA (DO74_1859): chromosomal replication initiator protein DnaA [K02313]
dnaB (DO74_1403): replicative DNA helicase [K02314; EC 5.6.2.3]
pleD (DO74_3016): response regulator [K02488; EC 2.7.7.65]
murG (DO74_475): undecaprenyldiphospho-muramoylpentapeptide beta-N-acetylglucosaminyltransferase [K02563; EC 2.4.1.227]
ftsZ (DO74_481): cell division protein FtsZ [K03531]
clpX (DO74_774): ATP-dependent Clp protease, ATP-binding subunit ClpX [K03544]
ftsW (DO74_474): cell division protein FtsW [K03588; EC 2.4.99.28]
DO74_479: cell division FtsQ family protein [K03589]
ftsA (DO74_480): cell division protein FtsA [K03590]
DO74_1014: aspartyl protease family protein [K06985]
DO74_1246: sensory box protein [K07716; EC 2.7.13.3]
DO74_1284: his Kinase [K11357; EC 2.7.13.3]
divK (DO74_3015): response regulator [K11443]
rseP (DO74_731): RIP metalloprotease RseP [K11749; EC 3.4.24.-]
DO74_1365: DNA methylase family protein [K13581; EC 2.1.1.72]
DO74_2816: localization factor PodJL [K13582]
DO74_1538: GcrA cell cycle regulator [K13583]
ctrA (DO74_324): response regulator [K13584]
DO74_846: sensory box protein [K13587; EC 2.7.13.3]
DO74_325: hypothetical protein [K13588]
DO74_2400: response regulator [K13589]
DO74_219: regulator of CtrA degradation [K13592]

The pathway described above: Cell cycle - Caulobacter - Brucella abortus bv. 6 870
KEGG pathway babr04112
Class: Cellular Processes > Cell growth and death
